Cardiolipin Biosynthesis CL(8:0/11:0/12:0/i-19:0) (SMP0667337)

Organism: Rattus norvegicus
Category: Metabolite Pathway / Metabolic
Propagated by homology from SMP0226410

Summary
Cardiolipin (CL) is an important component of the inner mitochondrial membrane where it constitutes about 20% of the total lipid composition. It is essential for the optimal function of numerous enzymes that are involved in mitochondrial energy metabolism (Wikipedia). Cardiolipin biosynthesis occurs mainly in the mitochondria, but there also exists an alternative synthesis route for CDP-diacylglycerol that takes place in the endoplasmic reticulum. This second route may supplement this pathway. All membrane-localized enzymes are coloured dark green in the image. First, dihydroxyacetone phosphate (or glycerone phosphate) from glycolysis is used by the cytosolic enzyme glycerol-3-phosphate dehydrogenase [NAD(+)] to synthesize sn-glycerol 3-phosphate. Second, the mitochondrial outer membrane enzyme glycerol-3-phosphate acyltransferase esterifies an acyl-group to the sn-1 position of sn-glycerol 3-phosphate to form 1-acyl-sn-glycerol 3-phosphate (lysophosphatidic acid or LPA). Third, the enzyme 1-acyl-sn-glycerol-3-phosphate acyltransferase converts LPA into phosphatidic acid (PA or 1,2-diacyl-sn-glycerol 3-phosphate) by esterifying an acyl-group to the sn-2 position of the glycerol backbone. PA is then transferred to the inner mitochondrial membrane to continue cardiolipin synthesis. Fourth, magnesium-dependent phosphatidate cytidylyltransferase catalyzes the conversion of PA into CDP-diacylglycerol. Fifth, CDP-diacylglycerol--glycerol-3-phosphate 3-phosphatidyltransferase synthesizes phosphatidylglycerophosphate (PGP). Sixth, phosphatidylglycerophosphatase and protein-tyrosine phosphatase dephosphorylates PGP to form phosphatidylglycerol (PG). Last, cardiolipin synthase catalyzes the synthesis of cardiolipin by transferring a phosphatidyl group from a second CDP-diacylglycerol to PG. It requires a divalent metal cation cofactor.

References
PMID 15057822, PMID 22673903, PMID 15489334, PMID 15632090